ModelinRefCondition_pgp181_9_c (bgoli/cbmpy-dev): Transport, Outer Membrane Porin
Organism: an organism or community that the file does not name
44 reactions.
The model file names no subsystems; reactions are grouped by the subsystem or pathway that their identifiers have in BiGG, VMH, KEGG or MetaCyc, so a group may be only a fragment of its pathway.

1. calcium (Ca+2) transport via diffusion (extracellular to periplasm) (CA2tex), EC 3.6.3.8
   Calcium [extracellular space] <=> Calcium [periplasm]

2. L-glutamate transport via diffusion (extracellular to periplasm) (GLUtex)
   L-Glutamate [extracellular space] <=> L-Glutamate [periplasm]

3. Glycine transport via diffusion (extracellular to periplasm) (GLYtex)
   Glycine [extracellular space] <=> Glycine [periplasm]

4. L-glutamine transport via diffusion (extracellular to periplasm) (GLNtex)
   L-Glutamine [extracellular space] <=> L-Glutamine [periplasm]

5. iron (II) transport via diffusion (extracellular to periplasm) (FE2tex)
   Fe2+ [extracellular space] <=> Fe2+ [periplasm]

6. molybdate transport via diffusion (extracellular to periplasm) (MOBDtex)
   Molybdate [extracellular space] <=> Molybdate [periplasm]

7. H2O transport via diffusion (extracellular to periplasm) (H2Otex)
   H2O [extracellular space] <=> H2O [periplasm]

8. proton transport via diffusion (extracellular to periplasm) (Htex)
   H+ [extracellular space] <=> H+ [periplasm]

9. Malate transport via diffusion (extracellular to periplasm) (MALtex)
   L-Malate [extracellular space] <=> L-Malate [periplasm]

10. pyruvate transport via diffusion (extracellular to periplasm) (PYRtex)
   Pyruvate [extracellular space] <=> Pyruvate [periplasm]

11. alpha-ketoglutarate transport via diffusion (extracellular to periplasm) (AKGtex)
   2-Oxoglutarate [extracellular space] <=> 2-Oxoglutarate [periplasm]

12. hydrogen transport (H2tex)
   H2 [extracellular space] <=> H2 [periplasm]

13. sucrose transport transport via diffusion (extracellular to periplasm) (SUCRtex)
   Sucrose [extracellular space] <=> Sucrose [periplasm]

14. glucose transport via diffusion (extracellular to periplasm) (GLCtex)
   D-Glucose [extracellular space] <=> D-Glucose [periplasm]

15. L-leucine transport via diffusion (extracellular to periplasm) (LEUtex)
   L-Leucine [extracellular space] <=> L-Leucine [periplasm]

16. copper (Cu+2) transport via diffusion (extracellular to periplasm) (CU2tex)
   Cu2+ [extracellular space] <=> Cu2+ [periplasm]

17. L-alanine transport via diffusion (extracellular to periplasm) (ALAtex)
   L-Alanine [extracellular space] <=> L-Alanine [periplasm]

18. ammonia transport via diffusion (extracellular to periplasm) (NH4tex)
   Ammonium [extracellular space] <=> Ammonium [periplasm]

19. L-arginine transport via diffusion (extracellular to periplasm) (ARGtex)
   L-Arginine [extracellular space] <=> L-Arginine [periplasm]

20. sulfate transport via diffusion (extracellular to periplasm) (SO4tex)
   Sulfate [extracellular space] <=> Sulfate [periplasm]

21. spermidine transport via diffusion (extracellular to periplasm) (SPMDtex)
   Spermidine [extracellular space] <=> Spermidine [periplasm]

22. L-proline transport via diffusion (extracellular to periplasm) (PROtex)
   L-Proline [extracellular space] <=> L-Proline [periplasm]

23. putrescine transport via diffusion (extracellular to periplasm) (PTRCtex)
   Putrescine [extracellular space] <=> Putrescine [periplasm]

24. Ethanol transport via diffusion (extracellular to periplasm) (ETOHtex)
   Ethanol [extracellular space] <=> Ethanol [periplasm]

25. L-histidine transport via diffusion (extracellular to periplasm) (HIStex)
   L-Histidine [extracellular space] <=> L-Histidine [periplasm]

26. oxygen transport via diffusion (extracellular to periplasm) (O2tex)
   O2 [extracellular space] <=> O2 [periplasm]

27. iron (III) transport via diffusion (extracellular to periplasm) (FE3tex)
   Fe3+ [extracellular space] <=> Fe3+ [periplasm]

28. acetate transport via diffusion (extracellular to periplasm) (ACtex)
   Acetate [extracellular space] <=> Acetate [periplasm]

29. Manganese (Mn+2) transport via diffusion (extracellular to periplasm) (MNtex)
   Mn2+ [extracellular space] <=> Mn2+ [periplasm]

30. sodium transport via diffusion (extracellular to periplasm) (NAtex)
   Sodium [extracellular space] <=> Sodium [periplasm]

31. L-lysine transport via diffusion (extracellular to periplasm) (LYStex)
   L-Lysine [extracellular space] <=> L-Lysine [periplasm]

32. Urea transport via diffusion (extracellular to periplasm) (UREAtex)
   Urea [extracellular space] <=> Urea [periplasm]

33. nitrate transport via diffusion (extracellular to periplasm) (NO3tex)
   Nitrate [extracellular space] <=> Nitrate [periplasm]

34. fumarate transport via diffusion (extracellular to periplasm) (FUMtex)
   Fumarate [extracellular space] <=> Fumarate [periplasm]

35. D-fructose transport via diffusion (extracellular to periplasm) (FRUtex)
   D-Fructose [extracellular space] <=> D-Fructose [periplasm]

36. cobalt (Co+2) transport via diffusion (extracellular to periplasm) (COBALT2tex)
   Co2+ [extracellular space] <=> Co2+ [periplasm]

37. succinate transport via diffusion (extracellular to periplasm) (SUCCtex)
   Succinate [extracellular space] <=> Succinate [periplasm]

38. Cyanate transport via diffusion (extracellular to periplasm) (CYNTtex)
   Cyanate [extracellular space] <=> Cyanate [periplasm]

39. phosphate transport via diffusion (extracellular to periplasm) (PItex)
   Phosphate [extracellular space] <=> Phosphate [periplasm]

40. citrate transport via diffusion (extracellular to periplasm) (CITtex)
   Citrate [extracellular space] <=> Citrate [periplasm]

41. L-serine transport via diffusion (extracellular to periplasm) (SERtex)
   L-Serine [extracellular space] <=> L-Serine [periplasm]

42. CO2 transport via diffusion (extracellular to periplasm) (CO2tex)
   CO2 [extracellular space] <=> CO2 [periplasm]

43. zinc (Zn+2) transport via diffusion (extracellular to periplasm) (Zn2tex)
   Zinc [extracellular space] <=> Zinc [periplasm]

44. magnesium (Mg+2) transport via diffusion (extracellular to periplasm) (MG2tex)
   magnesium [extracellular space] <=> magnesium [periplasm]